MM130.1 (migp11/consistency-analysis): Chlorophyll Biosynthesis
Organism: an organism or community that the file does not name
11 reactions and 1 gene.

1. Mg-protoporphyrin IX magnesium-lyase, EC 6.6.1.1
   Mg + ATP + Protoporphyrin + H2O => ADP + Phosphate + 3 H+ + Mg-protoporphyrin IX  (cytosol)
   Genes: GENE

2. S-adenosyl-L-methionine:magnesium-protoporphyrin-IX, EC 2.1.1.11
   Mg-protoporphyrin IX + S-Adenosyl-L-methionine => S-Adenosyl-homocysteine + Mg-Protoporphyrin IX 13-monomethyl ester  (cytosol)
   Genes: GENE

3. magnesium-protoporphyrin-IX 13-monomethyl ester,NADPH:oxygen, EC 1.14.13.81
   O2 + Mg-Protoporphyrin IX 13-monomethyl ester + NADPH + H+ <=> NADP + 13(1)-Hydroxy-Mg-protoporphyrin IX 13-monomethyl ester + H2O  (cytosol)
   Genes: GENE

4. magnesium-protoporphyrin-IX 13-monomethyl ester,NADPH:oxygen, EC 1.14.13.81
   O2 + NADPH + 13(1)-Hydroxy-Mg-protoporphyrin IX 13-monomethyl ester + H+ <=> 13(1)-Oxo-Mg-protoporphyrin IX 13-monomethyl ester + NADP + 2 H2O  (cytosol)
   Genes: GENE

5. magnesium-protoporphyrin-IX 13-monomethyl ester,NADPH:oxygen, EC 1.14.13.81
   13(1)-Oxo-Mg-protoporphyrin IX 13-monomethyl ester + O2 + NADPH <=> Divinylprotochlorophyllide + NADP + 2 H2O  (cytosol)
   Genes: GENE

6. rxn04158
   Divinylprotochlorophyllide + 2 H+ => Protochlorophyllide  (cytosol)
   Genes: GENE

7. rxn04160, EC 1.18.-.-
   Protochlorophyllide + ATP + 2 H+ + H2O => ADP + Phosphate + Chlorophyllide  (cytosol)
   Genes: GENE

8. chlorophyllide-a:phytyl-diphosphate phytyltransferase, EC 2.5.1.62
   Phytyl diphosphate + Chlorophyllide => Chlorophyll a + PPi  (cytosol)
   Genes: GENE

9. rxn11942
   13(1)-Oxo-Mg-protoporphyrin IX 13-monomethyl ester + NAD <=> NADH + Divinylprotochlorophyllide + 2 H+  (cytosol)
   Genes: GENE

10. rxn11941
   13(1)-Hydroxy-Mg-protoporphyrin IX 13-monomethyl ester + NAD <=> NADH + 13(1)-Oxo-Mg-protoporphyrin IX 13-monomethyl ester + H+  (cytosol)
   Genes: GENE

11. rxn11940
   Mg-Protoporphyrin IX 13-monomethyl ester + H2O + NAD <=> NADH + 13(1)-Hydroxy-Mg-protoporphyrin IX 13-monomethyl ester + H+  (cytosol)
   Genes: GENE